One subsystem of Path2Models BMID000000141217, a genome-scale metabolic model of Comamonas testosteroni (strain CNB-2): 2 reactions and 4 genes.
The model assigns no subsystems; reactions are grouped by the KEGG pathway of their KEGG reaction, so a group may be only a fragment of its pathway. Arrows are two-way because the pipeline did not curate directions.

1. L-Phenylalanine:2-oxoglutarate aminotransferase, EC 2.6.1.1, 2.6.1.24, 2.6.1.42, 2.6.1.5, 2.6.1.57, 2.6.1.58, 2.6.1.60, 2.6.1.7, 2.6.1.9
   2-oxoglutarate + L-phenylalanine <-> keto-phenylpyruvate + L-glutamate  (intracellular)
   Genes: CtCNB1_2736 or CtCNB1_0172 or CtCNB1_0717 or CtCNB1_1851

2. L-phenylalanine:pyruvate aminotransferase, EC 2.6.1.58
   pyruvate + L-phenylalanine <-> keto-phenylpyruvate + L-alanine zwitterion  (intracellular)
   Genes: CtCNB1_0172 or CtCNB1_0717 or CtCNB1_1851 or CtCNB1_2736

Genes: CtCNB1_2736, CtCNB1_0172, CtCNB1_0717, CtCNB1_1851

Subsystem: Tropane, piperidine and pyridine alkaloid biosynthesis